One subsystem of EMBL GEMs Butyrivibrio proteoclasticus B316, a genome-scale metabolic model of Butyrivibrio proteoclasticus B316: 78 reactions and 56 genes.
The model file names no subsystems; reactions are grouped by the subsystem or pathway that their identifiers have in BiGG, VMH, KEGG or MetaCyc, so a group may be only a fragment of its pathway.

1. S-adenosylmethione:2-demthylmenaquinole methyltransferase (menaquinone 8), EC 2.1.1.163
   2-Demethylmenaquinol 8 + S-Adenosyl-L-methionine => S-Adenosyl-L-homocysteine + H+ + Menaquinol 8  (cytosol)
   Genes: WP_013282257.1 or WP_052301785.1

2. 4-amino-2-methyl-5-phosphomethylpyrimidine synthetase
   5-amino-1-(5-phospho-D-ribosyl)imidazole + H2O + Nicotinamide adenine dinucleotide => 4-Amino-2-methyl-5-phosphomethylpyrimidine + 2 Formate + 3 H+ + Nicotinamide adenine dinucleotide - reduced  (cytosol)
   Genes: WP_013280428.1

3. Phosphomethylpyrimidine kinase, EC 2.7.4.7
   4-Amino-2-methyl-5-phosphomethylpyrimidine + ATP => 2-Methyl-4-amino-5-hydroxymethylpyrimidine diphosphate + ADP  (cytosol)
   Genes: WP_013280411.1 or WP_013280427.1

4. Thiamine-phosphate diphosphorylase, EC 2.5.1.3
   2-Methyl-4-amino-5-hydroxymethylpyrimidine diphosphate + 4-Methyl-5-(2-phosphoethyl)-thiazole + H+ => Diphosphate + Thiamin monophosphate  (cytosol)
   Genes: WP_013280426.1 or WP_013280427.1

5. Thiamine-phosphate kinase, EC 2.7.4.16
   ATP + Thiamin monophosphate => ADP + Thiamine diphosphate  (cytosol)

6. Biotin synthase, EC 2.8.1.6
   Dethiobiotin + 2 Sulfur <=> Biotin + Hydrogen sulfide  (cytosol)

7. 2,3-dihydroxybenzoylserine hydrolase
   2,3-dihydroxybenzoylserine + H2O => 2,3-Dihydroxybenzoate + L-Serine  (cytosol)

8. 2,3-dihydroxybenzoate adenylate synthase, EC 2.7.7.58
   2,3-Dihydroxybenzoate + ATP + H+ => (2,3-Dihydroxybenzoyl)adenylate + Diphosphate  (cytosol)
   Genes: WP_013279660.1

9. Enterochelin synthase
   3 (2,3-Dihydroxybenzoyl)adenylate + 3 L-seryl-AMP => 6 AMP + Enterochelin + 6 H+  (cytosol)

10. (L-seryl)adenylate synthase
   ATP + H+ + L-Serine <=> Diphosphate + L-seryl-AMP  (cytosol)
   Genes: WP_042256325.1

11. Dihydrofolate synthase, EC 6.3.2.17
   ATP + Dihydropteroate + L-Glutamate => ADP + 7,8-Dihydrofolate + H+ + Phosphate  (cytosol)
   Genes: WP_013281542.1

12. Dihydrofolate reductase, EC 1.5.1.3
   7,8-Dihydrofolate + H+ + Nicotinamide adenine dinucleotide phosphate - reduced <=> Nicotinamide adenine dinucleotide phosphate + 5,6,7,8-Tetrahydrofolate  (cytosol)
   Genes: WP_013281673.1

13. Erythrose 4-phosphate dehydrogenase, EC 1.2.1.72
   D-Erythrose 4-phosphate + H2O + Nicotinamide adenine dinucleotide <=> 4-Phospho-D-erythronate + 2 H+ + Nicotinamide adenine dinucleotide - reduced  (cytosol)

14. Erythronate 4-phosphate (4per) dehydrogenase, EC 1.1.1.290
   4-Phospho-D-erythronate + Nicotinamide adenine dinucleotide <=> H+ + Nicotinamide adenine dinucleotide - reduced + 2-Oxo-3-hydroxy-4-phosphobutanoate  (cytosol)

15. O-Phospho-4-hydroxy-L-threonine:2-oxoglutarate aminotransferase, EC 2.6.1.52
   L-Glutamate + 2-Oxo-3-hydroxy-4-phosphobutanoate <=> 2-Oxoglutarate + O-Phospho-4-hydroxy-L-threonine  (cytosol)
   Genes: WP_013280733.1

16. 4-Hydroxy-L-threonine synthase, EC 4.2.3.1
   H2O + O-Phospho-4-hydroxy-L-threonine => 4-Hydroxy-L-threonine + Phosphate  (cytosol)
   Genes: WP_013280455.1

17. 4-Hydroxy-L-threonine kinase, EC 2.7.1
   4-Hydroxy-L-threonine + ATP => ADP + H+ + O-Phospho-4-hydroxy-L-threonine  (cytosol)

18. Pyridoxine 5'-phosphate synthase
   1-deoxy-D-xylulose 5-phosphate + Nicotinamide adenine dinucleotide + O-Phospho-4-hydroxy-L-threonine => CO2 + H+ + 2 H2O + Nicotinamide adenine dinucleotide - reduced + Pyridoxine 5'-phosphate + Phosphate  (cytosol)

19. Pyridoxine 5'-phosphate oxidase, EC 1.4.3.5
   O2 + Pyridoxine 5'-phosphate => Hydrogen peroxide + Pyridoxal 5'-phosphate  (cytosol)
   Genes: WP_013280601.1

20. D-alanine transaminase
   D-Alanine + Pyridoxal 5'-phosphate => Pyridoxamine 5'-phosphate + Pyruvate  (cytosol)
   Genes: WP_013281186.1

21. Hypothetical enyme, EC 3.1.3.74
   H2O + Pyridoxamine 5'-phosphate => Phosphate + Pyridoxamine  (cytosol)
   Genes: WP_085954376.1

22. Pyridoxamine kinase, EC 2.7.1.35
   ATP + Pyridoxamine => ADP + H+ + Pyridoxamine 5'-phosphate  (cytosol)

23. Pyridoxamine 5'-phosphate oxidase, EC 1.4.3.5
   H2O + O2 + Pyridoxamine 5'-phosphate => Hydrogen peroxide + Ammonium + Pyridoxal 5'-phosphate  (cytosol)
   Genes: WP_013280601.1

24. Alanine transaminase
   L-Alanine + Pyridoxal 5'-phosphate => Pyridoxamine 5'-phosphate + Pyruvate  (cytosol)
   Genes: WP_013281186.1

25. 1-deoxy-D-xylulose 5-phosphate synthase, EC 2.2.1.7
   Glyceraldehyde 3-phosphate + H+ + Pyruvate => CO2 + 1-deoxy-D-xylulose 5-phosphate  (cytosol)
   Genes: WP_013280381.1

26. 1-deoxy-D-xylulose reductoisomerase, EC 1.1.1.267
   1-deoxy-D-xylulose 5-phosphate + H+ + Nicotinamide adenine dinucleotide phosphate - reduced => 2-C-methyl-D-erythritol 4-phosphate + Nicotinamide adenine dinucleotide phosphate  (cytosol)
   Genes: WP_013280355.1

27. 2-C-methyl-D-erythritol 4-phosphate cytidylyltransferase, EC 2.7.7.60
   2-C-methyl-D-erythritol 4-phosphate + CTP + H+ => 4-(cytidine 5'-diphospho)-2-C-methyl-D-erythritol + Diphosphate  (cytosol)
   Genes: WP_013279974.1 or WP_013281898.1

28. 4-(cytidine 5'-diphospho)-2-C-methyl-D-erythritol kinase, EC 2.7.1.148
   4-(cytidine 5'-diphospho)-2-C-methyl-D-erythritol + ATP => 2-phospho-4-(cytidine 5'-diphospho)-2-C-methyl-D-erythritol + ADP + H+  (cytosol)
   Genes: WP_013282170.1

29. 2-C-methyl-D-erythritol 2,4-cyclodiphosphate synthase, EC 4.6.1.12
   2-phospho-4-(cytidine 5'-diphospho)-2-C-methyl-D-erythritol => 2-C-methyl-D-erythritol 2,4-cyclodiphosphate + CMP  (cytosol)
   Genes: WP_013281220.1

30. 2C-methyl-D-erythritol 2,4 cyclodiphosphate dehydratase
   2-C-methyl-D-erythritol 2,4-cyclodiphosphate + Nicotinamide adenine dinucleotide - reduced => 1-hydroxy-2-methyl-2-(E)-butenyl 4-diphosphate + H2O + Nicotinamide adenine dinucleotide  (cytosol)
   Genes: WP_013280357.1

31. 1-hydroxy-2-methyl-2-(E)-butenyl 4-diphosphate reductase (dmpp), EC 1.17.1.2
   H+ + 1-hydroxy-2-methyl-2-(E)-butenyl 4-diphosphate + Nicotinamide adenine dinucleotide - reduced => Dimethylallyl diphosphate + H2O + Nicotinamide adenine dinucleotide  (cytosol)
   Genes: WP_013281423.1 or WP_013281424.1

32. Dimethylallyltranstransferase, EC 2.5.1.1
   Dimethylallyl diphosphate + Isopentenyl diphosphate => Geranyl diphosphate + Diphosphate  (cytosol)
   Genes: WP_013280380.1

33. Geranyltranstransferase, EC 2.5.1.10
   Geranyl diphosphate + Isopentenyl diphosphate => Farnesyl diphosphate + Diphosphate  (cytosol)
   Genes: WP_013280380.1

34. Octaprenyl pyrophosphate synthase, EC 2.5.1.90
   Farnesyl diphosphate + 5 Isopentenyl diphosphate => All-trans-Octaprenyl diphosphate + 5 Diphosphate  (cytosol)

35. 1,4-dihydroxy-2-naphthoate octaprenyltransferase
   1,4-Dihydroxy-2-naphthoate + All-trans-Octaprenyl diphosphate => 2-Demethylmenaquinone 8 + CO2 + H+ + Diphosphate  (cytosol)

36. Undecaprenyl diphosphate synthase, EC 2.5.1, 2.5.1.31, 2.5.1.
   Farnesyl diphosphate + 8 Isopentenyl diphosphate => 8 Diphosphate + Undecaprenyl diphosphate  (cytosol)
   Genes: WP_013280353.1

37. 1-hydroxy-2-methyl-2-(E)-butenyl 4-diphosphate reductase (ipdp), EC 1.17.1.2
   H+ + 1-hydroxy-2-methyl-2-(E)-butenyl 4-diphosphate + Nicotinamide adenine dinucleotide - reduced => H2O + Isopentenyl diphosphate + Nicotinamide adenine dinucleotide  (cytosol)
   Genes: WP_013281423.1 or WP_013281424.1

38. Thiazole phosphate synthesis
   ATP + L-Cysteine + 1-deoxy-D-xylulose 5-phosphate + L-Tyrosine => 4-Methyl-5-(2-phosphoethyl)-thiazole + L-Alanine + AMP + CO2 + H+ + H2O + Diphosphate + 4-Hydroxy-benzyl alcohol  (cytosol)
   Genes: WP_013282006.1 and WP_013282030.1

39. Pyridoxal 5-phosphate phosphatase, EC 3.1.3.74
   H2O + Pyridoxal 5'-phosphate => Phosphate + Pyridoxal  (cytosol)
   Genes: WP_081441759.1 or WP_085954376.1

40. Pyridoxal kinase, EC 2.7.1.35
   ATP + Pyridoxal => ADP + H+ + Pyridoxal 5'-phosphate  (cytosol)

41. Pyridoxine 5-phosphate phosphatase, EC 3.1.3.74
   H2O + Pyridoxine 5'-phosphate => Phosphate + Pyridoxine  (cytosol)
   Genes: WP_081441759.1 or WP_085954376.1

42. GDP diphosphokinase, EC 2.7.6.5
   ATP + GDP => AMP + H+ + Guanosine 3',5'-bis(diphosphate)  (cytosol)
   Genes: WP_013280738.1

43. Guanosine-3',5'-bis(diphosphate) 3'-diphosphatase, EC 3.1.7.2
   H2O + Guanosine 3',5'-bis(diphosphate) => GDP + Diphosphate  (cytosol)

44. Glutathione oxidoreductase, EC 1.8.1.7
   Oxidized glutathione + H+ + Nicotinamide adenine dinucleotide phosphate - reduced <=> 2 Reduced glutathione + Nicotinamide adenine dinucleotide phosphate  (cytosol)

45. GTP cyclohydrolase I, EC 3.5.4.16
   GTP + H2O => 2-Amino-4-hydroxy-6-(erythro-1,2,3-trihydroxypropyl)dihydropteridine triphosphate + Formate + H+  (cytosol)

46. Dihydroneopterin triphosphate pyrophosphatase, EC 3.6.1.67
   2-Amino-4-hydroxy-6-(erythro-1,2,3-trihydroxypropyl)dihydropteridine triphosphate + H2O => Dihydroneopterin monophosphate + H+ + Diphosphate  (cytosol)
   Genes: WP_013281337.1 or WP_081441750.1

47. Dihydroneopterin monophosphate dephosphorylase, EC 3.6.1.-
   Dihydroneopterin monophosphate + H2O => Dihydroneopterin + Phosphate  (cytosol)
   Genes: WP_013281739.1 or WP_081441750.1

48. GTP diphosphokinase, EC 2.7.6.5
   ATP + GTP => AMP + Guanosine 3'-diphosphate 5'-triphosphate + H+  (cytosol)
   Genes: WP_013280738.1 or WP_026662985.1

49. Guanosine 3'-diphosphate 5'-triphosphate 3'-diphosphatase, EC 3.1.7.2
   Guanosine 3'-diphosphate 5'-triphosphate + H2O => GTP + Diphosphate  (cytosol)

50. Hydroxymethylpyrimidine kinase (ATP), EC 2.7.1.49
   4-Amino-5-hydroxymethyl-2-methylpyrimidine + ATP => 4-Amino-2-methyl-5-phosphomethylpyrimidine + ADP + H+  (cytosol)
   Genes: WP_013280411.1 or WP_013280427.1

51. 3-methyl-2-oxobutanoate hydroxymethyltransferase, EC 2.1.2.11
   3-Methyl-2-oxobutanoate + H2O + 5,10-Methylenetetrahydrofolate => 2-Dehydropantoate + 5,6,7,8-Tetrahydrofolate  (cytosol)

52. 2-dehydropantoate 2-reductase, EC 1.1.1.169
   2-Dehydropantoate + H+ + Nicotinamide adenine dinucleotide phosphate - reduced => Nicotinamide adenine dinucleotide phosphate + (R)-Pantoate  (cytosol)
   Genes: WP_013281048.1

53. Pantothenate synthase, EC 6.3.2.1
   Beta-Alanine + ATP + (R)-Pantoate => AMP + H+ + (R)-Pantothenate + Diphosphate  (cytosol)
   Genes: WP_085954369.1

54. Pantothenate kinase, EC 2.7.1.33
   ATP + (R)-Pantothenate => D-4'-Phosphopantothenate + ADP + H+  (cytosol)
   Genes: WP_013279935.1 or WP_013281451.1 or WP_013282146.1

55. Phosphopantothenate-cysteine ligase, EC 6.3.2.5
   D-4'-Phosphopantothenate + CTP + L-Cysteine => N-((R)-4-Phosphopantothenoyl)-L-cysteine + CMP + H+ + Diphosphate  (cytosol)
   Genes: WP_013281450.1

56. Phosphopantothenoylcysteine decarboxylase, EC 4.1.1.36
   N-((R)-4-Phosphopantothenoyl)-L-cysteine + H+ => CO2 + Pantetheine 4'-phosphate  (cytosol)
   Genes: WP_013281450.1

57. Pantetheine-phosphate adenylyltransferase, EC 2.7.7.3
   ATP + H+ + Pantetheine 4'-phosphate => Dephospho-CoA + Diphosphate  (cytosol)
   Genes: WP_013280849.1

58. Dephospho-CoA kinase, EC 2.7.1.24
   ATP + Dephospho-CoA => ADP + Coenzyme A + H+  (cytosol)
   Genes: WP_013281003.1

59. NAD diphosphatase, EC 3.6.1.9
   H2O + Nicotinamide adenine dinucleotide => AMP + 2 H+ + NMN  (cytosol)
   Genes: WP_013279983.1 or WP_013280807.1

60. Nicotinamide-nucleotide adenylyltransferase, EC 2.7.7.18
   ATP + H+ + NMN => Nicotinamide adenine dinucleotide + Diphosphate  (cytosol)
   Genes: WP_013280829.1 or WP_013282378.1

61. NAD kinase, EC 2.7.1.23
   ATP + Nicotinamide adenine dinucleotide => ADP + H+ + Nicotinamide adenine dinucleotide phosphate  (cytosol)
   Genes: WP_013280383.1

62. NAD synthase (nh3), EC 6.3.1.5
   ATP + Deamino-NAD+ + Ammonium => AMP + H+ + Nicotinamide adenine dinucleotide + Diphosphate  (cytosol)
   Genes: WP_013281524.1

63. Nicotinamidase, EC 3.5.1.19
   H2O + Nicotinamide => Nicotinate + Ammonium  (cytosol)
   Genes: WP_034476233.1

64. Nicotinic acid mononucleotide pyrophosphorylase, EC 6.3.4.21
   ATP + H2O + Nicotinate + 5-Phospho-alpha-D-ribose 1-diphosphate => ADP + Nicotinate D-ribonucleotide + Phosphate + Diphosphate  (cytosol)
   Genes: WP_013281525.1

65. Naphthoate synthase, EC 4.1.3.36
   O-Succinylbenzoyl-CoA => Coenzyme A + 1,4-Dihydroxy-2-naphthoate  (cytosol)

66. Octanoate non-lipoylated apo domain ligase
   ATP + H+ + Octanoate (n-C8:0) => AMP + Octanoate (protein bound) + Diphosphate  (cytosol)

67. Lipoate synthase
   [4Fe-4S] iron-sulfur cluster + 2 S-Adenosyl-L-methionine + H+ + Nicotinamide adenine dinucleotide + Octanoate (protein bound) => [2Fe-2S] iron-sulfur cluster + 2 5'-Deoxyadenosine + 2 Fe2+ + Lipoate (protein bound) + 2 L-Methionine + Nicotinamide adenine dinucleotide - reduced  (cytosol)

68. Biotin synthase
   [2Fe-2S] iron-sulfur cluster + S-Adenosyl-L-methionine + Dethiobiotin => [2Fe-1S] desulfurated iron-sulfur cluster + Biotin + 5'-Deoxyadenosine + H+ + L-Methionine  (cytosol)

69. ISC [2Fe-2S] regeneration
   [2Fe-1S] desulfurated iron-sulfur cluster + IscS with bound sulfur + IscU scaffold protein => 4 H+ + IscS sulfur acceptor protein + IscU with bound [2Fe-2S] cluster  (cytosol)
   Genes: WP_013279466.1 and WP_013282007.1

70. ISC Cysteine desulfuration
   L-Cysteine + IscS sulfur acceptor protein => L-Alanine + IscS with bound sulfur  (cytosol)
   Genes: WP_013282007.1

71. ISC [2Fe-2S] Synthesis II
   Flavin adenine dinucleotide reduced + 2 Fe2+ + 2 IscS with bound sulfur + IscU with bound [2Fe-2S] cluster => Flavin adenine dinucleotide oxidized + 6 H+ + 2 IscS sulfur acceptor protein + IscU with two bound [2Fe-2S] clusters  (cytosol)
   Genes: WP_013279466.1 and WP_013282007.1

72. ISC [4Fe-4S] Reduction
   Flavin adenine dinucleotide reduced + 2 H+ + IscU with two bound [2Fe-2S] clusters => Flavin adenine dinucleotide oxidized + IscU with bound [4Fe-4S] cluster  (cytosol)
   Genes: WP_013279466.1 and WP_013282007.1

73. ISC [4Fe-4S] Transfer
   4 H+ + IscU with bound [4Fe-4S] cluster => [4Fe-4S] iron-sulfur cluster + IscU scaffold protein  (cytosol)
   Genes: WP_013279466.1 and WP_013282007.1

74. 5'-deoxyadenosine nuclosidase
   5'-Deoxyadenosine + H2O => 5'-deoxyribose + Adenine  (cytosol)

75. Riboflavin kinase, EC 2.7.1.26
   ATP + Riboflavin => ADP + FMN + H+  (cytosol)
   Genes: WP_013280257.1 or WP_013280368.1

76. FMN adenylyltransferase, EC 2.7.7.2
   ATP + FMN + H+ => Flavin adenine dinucleotide oxidized + Diphosphate  (cytosol)
   Genes: WP_013280368.1

77. FMN reductase, EC 1.5.1.42
   FMN + H+ + Nicotinamide adenine dinucleotide - reduced => Reduced FMN + Nicotinamide adenine dinucleotide  (cytosol)
   Genes: WP_013280139.1

78. Ribosylnicotinamide kinase, EC 2.7.1.22
   ATP + N Ribosylnicotinamide C11H15N2O5 => ADP + H+ + NMN  (cytosol)
   Genes: WP_013279663.1 or WP_013282378.1

Subsystem: Cofactor and Prosthetic Group Biosynthesis